Novobiocin biosynthesis - Xanthomonas euvesicatoria pv. vesicatoria
KEGG pathway xcv00401
Organism: Xanthomonas euvesicatoria pv. vesicatoria (Prokaryotes > Bacteria > other Gammaproteobacteria > Xanthomonas)
Genes are placed on KEGG's reference pathway by orthology. The organism may not use every step.
Class: Metabolism > Biosynthesis of other secondary metabolites

Reactions:
* L-Tyrosine <=> 3-(4-Hydroxyphenyl)pyruvate. L-Tyrosine + 2-Oxoglutarate <=> 3-(4-Hydroxyphenyl)pyruvate + L-Glutamate (R00734, EC 2.6.1.57, 2.6.1.9). Catalysed by histidinol-phosphate aminotransferase: hisC (XCV1667), hisC2 (XCV1876), hisC3 (XCV3538); aromatic-amino-acid transaminase: XCV0101.
* Prephenate => 3-(4-Hydroxyphenyl)pyruvate. Prephenate + NAD+ <=> 3-(4-Hydroxyphenyl)pyruvate + CO2 + NADH + H+ (R01728, EC 1.3.1.12). Catalysed by prephenate dehydrogenase: XCV1567.
